85963.7 (emmamglass/PATHGENN): genome-scale metabolic model of Helicobacter pylori J99
File 85963.7.sbml in the GitHub repository emmamglass/PATHGENN.

The model has 765 reactions, 854 metabolites and 453 genes. Metabolites by compartment: cytosol 816, extracellular 38.
The model file names no subsystems; reactions are grouped by the subsystem or pathway that their identifiers have in BiGG, VMH, KEGG or MetaCyc, so a group may be only a fragment of its pathway.

Subsystems (reactions, genes):
- Reactions with no subsystem: 75, 59
- Purine metabolism: 64, 40
- Exchange and demand reactions: 43, 0
- Pyrimidine metabolism: 42, 34
- Fatty acid biosynthesis: 40, 11
- Transport: 35, 0
- Lipopolysaccharide biosynthesis: 19, 20
- Ubiquinone and other terpenoid-quinone biosynthesis: 19, 13
- Cysteine and methionine metabolism: 19, 22
- Phenylalanine, tyrosine and tryptophan biosynthesis: 19, 21
- Glycine, serine and threonine metabolism: 18, 17
- Arginine and proline metabolism: 18, 15
- Glycolysis / Gluconeogenesis: 16, 21
- Folate biosynthesis: 16, 15
- Amino sugar and nucleotide sugar metabolism: 15, 13
- Glycerophospholipid metabolism: 15, 10
- Alanine, aspartate and glutamate metabolism: 14, 14
- Pentose phosphate pathway: 14, 14
- Porphyrin and chlorophyll metabolism: 13, 14
- Nicotinate and nicotinamide metabolism: 11, 12
- Terpenoid backbone biosynthesis: 10, 9
- Thiamine metabolism: 10, 9
- Pantothenate and CoA biosynthesis: 10, 7
- Lysine biosynthesis: 10, 11
- Glutathione metabolism: 9, 5
- Riboflavin metabolism: 8, 6
- Valine, leucine and isoleucine degradation: 8, 3
- Fructose and mannose metabolism: 7, 7
- Propanoate metabolism: 7, 8
- Citrate cycle (TCA cycle): 7, 8
- Peptidoglycan biosynthesis: 6, 8
- Phenylalanine metabolism: 6, 7
- Glyoxylate and dicarboxylate metabolism: 6, 11
- Biotin metabolism: 6, 5
- Selenocompound metabolism: 6, 13
- Pyruvate metabolism: 6, 6
- Methane metabolism: 5, 5
- Valine, leucine and isoleucine biosynthesis: 5, 1
- Aminobenzoate degradation: 4, 5
- Nitrogen metabolism: 4, 8
- Starch and sucrose metabolism: 4, 3
- Drug metabolism - other enzymes: 4, 4
- Vitamin B6 metabolism: 4, 4
- One carbon pool by folate: 4, 4
- Drug metabolism - cytochrome P450: 3, 2
- Nitrotoluene degradation: 3, 2
- D-Glutamine and D-glutamate metabolism: 3, 3
- Glycerolipid metabolism: 3, 3
- Ether lipid metabolism: 3, 2
- Taurine and hypotaurine metabolism: 3, 3
- Monoterpenoid biosynthesis: 3, 1
- L-lysine fermentation to acetate and butanoate: 3, 0
- Phenylpropanoid biosynthesis: 2, 1
- Chloroalkane and chloroalkene degradation: 2, 5
- Naphthalene degradation: 2, 2
- Fatty Acid Degradation: 2, 3
- Tyrosine metabolism: 2, 2
- D-Alanine metabolism: 2, 2
- Aminoacyl-tRNA biosynthesis: 2, 3
- Cyanoamino acid metabolism: 2, 2
- Sulfur metabolism: 2, 2
- Tryptophan metabolism: 2, 4
- beta-Alanine metabolism: 2, 3
- molybdenum cofactor biosynthesis: 2, 3
- Streptomycin biosynthesis: 2, 2
- Carbon fixation in photosynthetic organisms: 2, 2
- Metabolism of xenobiotics by cytochrome P450: 1, 2
- Retinol metabolism: 1, 2
- enterobacterial common antigen biosynthesis: 1, 1
- Kdo transfer to lipid IVA III (Chlamydia): 1, 4
- superpathway of (Kdo)2-lipid A biosynthesis: 1, 1
- trehalose degradation I (low osmolarity): 1, 1
- Biosynthesis of unsaturated fatty acids: 1, 2
- Galactose metabolism: 1, 1
- cyanate degradation: 1, 4
- Styrene degradation: 1, 2
- Sphingolipid metabolism: 1, 1
- Steroid hormone biosynthesis: 1, 1
- benzoyl-CoA degradation I (aerobic): 1, 1
- base-degraded thiamine salvage: 1, 1
- Fatty acid elongation: 1, 1
- Pentose and glucuronate interconversions: 1, 1
- Synthesis and degradation of ketone bodies: 1, 3
- Biosynthesis of ansamycins: 1, 1
- Benzoate degradation: 1, 1
- Xylene degradation: 1, 1
- Glycosphingolipid biosynthesis - ganglio series: 1, 1
- S-methyl-5'-thioadenosine degradation III: 1, 1
- beta-alanine biosynthesis II: 1, 1
- superpathway of seleno-compound metabolism: 1, 1
- Limonene and pinene degradation: 1, 1
- Inositol phosphate metabolism: 1, 1
- vanillin biosynthesis I: 1, 0
- Lysine degradation: 1, 0
- iron reduction and absorption: 1, 0
- Toluene degradation: 1, 0
- pyruvate fermentation to ethanol II: 1, 0
- C4 photosynthetic carbon assimilation cycle, NAD-ME type: 1, 0

Biomass reaction Biomass Reaction: 0.4 Protein biosynthesis + 0.15 RNA transcription + 0.05 DNA replication + 0.05 Lipid + 0.2 Cofactor Pool + 20 H2O + 20 ATP => Biomass + 20 ADP + 20 Phosphate